One subsystem of Model Exported from COBRA Toolbox (emilpaulitz/PCM), a genome-scale metabolic model of an organism or community that the file does not name: 6 reactions and 1 gene.

reaction | equation | compartment | EC | gene rule | PMID
L-arginine amidinohydrolase | H2O, water + L-Arginine + 0.00931979 prot_Q9ZPF5 → L-Ornithine + Urea | chloroplast | 3.5.3.1 | At4g08870 | -
L-arginine amidinohydrolase (reversible) | L-Ornithine + Urea + 0.00931979 prot_Q9ZPF5 → H2O, water + L-Arginine | chloroplast | 3.5.3.1 | At4g08870 | -
(spontaneous) (reversible) | H2O, water + H+, proton + (S)-1-pyrroline-5-carboxylate → L-glutamic | chloroplast | - | - | -
L-ornithine:2-oxo-acid aminotransferase (reversible) | Glutamate + L-glutamic + 0.446751 prot_standard → alpha-Ketoglutarate, 2-Oxoglutarate + L-Ornithine + H+, proton | chloroplast | 2.6.1.13 | - | -
L-ornithine:2-oxo-acid aminotransferase | alpha-Ketoglutarate, 2-Oxoglutarate + L-Ornithine + H+, proton + 0.446751 prot_standard → Glutamate + L-glutamic | chloroplast | 2.6.1.13 | - | -
(spontaneous) | L-glutamic → H2O, water + H+, proton + (S)-1-pyrroline-5-carboxylate | chloroplast | - | - | -

Subsystem: MetaCyc:L-Ndelta-acetylornithine biosynthesis